One subsystem of Enterococcus_faecalis (RamanLab/Metabolic-Modelling-of-the-ISS-Microbiome), a genome-scale metabolic model of Enterococcus faecalis: 11 reactions and 6 genes.
The model file names no subsystems; reactions are grouped by the subsystem or pathway that their identifiers have in BiGG, VMH, KEGG or MetaCyc, so a group may be only a fragment of its pathway.

1. GTP 8,9-hydrolase, EC 3.5.4.16
   H2O + GTP → Formamidopyrimidine nucleoside triphosphate  (cytosol)
   Genes: EF3267

2. formamidopyrimidine nucleoside triphosphate amidohydrolase, EC 3.5.4.16
   H2O + Formamidopyrimidine nucleoside triphosphate ⇌ Formate + H+ + 2,5-Diaminopyrimidine nucleoside triphosphate  (cytosol)
   Genes: EF3267

3. 2,5-Diaminopyrimidine nucleoside triphosphate mutase, EC 3.5.4.16
   2,5-Diaminopyrimidine nucleoside triphosphate ⇌ 2,5-Diamino-6-(5'-triphosphoryl-3',4'-trihydroxy-2'-oxopentyl)- amino-4-oxopyrimidine  (cytosol)
   Genes: EF3267

4. 2-Amino-4-hydroxy-6-(erythro-1,2,3-trihydroxypropyl) dihydropteridine triphosphate hydrolase, EC 3.5.4.16
   2,5-Diamino-6-(5'-triphosphoryl-3',4'-trihydroxy-2'-oxopentyl)- amino-4-oxopyrimidine → H2O + 7,8-Dihydroneopterin 3'-triphosphate  (cytosol)
   Genes: EF3267

5. 2-Amino-4-hydroxy-6-(erythro-1,2,3-trihydroxypropyl) dihydropteridine triphosphate phosphohydrolase (alkaline optimum), EC 3.1.3.1
   3 H2O + 7,8-Dihydroneopterin 3'-triphosphate → 3 Phosphate + 3 H+ + Dihydroneopterin  (cytosol)
   Genes: EF2973

6. 2-amino-4-hydroxy-6-(D-erythro-1,2,3-trihydroxypropyl)-7,8-dihydropteridine glycolaldehyde-lyase, EC 4.1.2.25
   Dihydroneopterin ⇌ Glycolaldehyde + 6-hydroxymethyl dihydropterin  (cytosol)
   Genes: EF3269

7. ATP:2-amino-4-hydroxy-6-hydroxymethyl-7,8-dihydropteridine 6'-pyrophosphotransferase, EC 2.7.6.3
   ATP + 6-hydroxymethyl dihydropterin ⇌ AMP + H+ + 2-Amino-4-hydroxy-6-hydroxymethyl-7-8-dihydropteridinediphosphate  (cytosol)
   Genes: EF3268

8. 2-amino-4-hydroxy-6-hydroxymethyl-7,8-dihydropteridine-diphosphate:4-aminobenzoate 2-amino-4-hydroxydihydropteridine-6-methenyltransferase, EC 2.5.1.15
   ABEE + 2-Amino-4-hydroxy-6-hydroxymethyl-7-8-dihydropteridinediphosphate → PPi + H+ + Dihydropteroate  (cytosol)
   Genes: EF3265

9. 2-amino-4-hydroxy-6-hydroxymethyl-7,8-dihydropteridine:4-aminobenzoate 2-amino-4-hydroxydihydropteridine-6-methenyltransferase, EC 2.5.1.15
   ABEE + 6-hydroxymethyl dihydropterin ⇌ H2O + Dihydropteroate  (cytosol)
   Genes: EF3265

10. 7,8-dihydropteroate:L-glutamate ligase (ADP-forming), EC 6.3.2.12, 6.3.2.17
   ATP + L-Glutamate + Dihydropteroate → ADP + Phosphate + H+ + Dihydrofolate  (cytosol)
   Genes: EF2928

11. Tetrahydrofolate:L-glutamate gamma-ligase (ADP-forming), EC 6.3.2.17
   ATP + L-Glutamate + Tetrahydrofolate → ADP + Phosphate + H+ + THF-L-glutamate  (cytosol)
   Genes: EF2928

Genes: EF3265, EF3269, EF3267, EF3268, EF2973, EF2928

Subsystem: Folate biosynthesis